Selenocompound metabolism - Sulfobacillus acidophilus DSM 10332
KEGG pathway sap00450
Organism: Sulfobacillus acidophilus DSM 10332 (Prokaryotes > Bacteria > Clostridia > Sulfobacillus)
Projected from a reference pathway through KEGG orthologs, so not all of it need apply to this organism.
Class: Metabolism > Metabolism of other amino acids

[Reactions]
- L-Selenocysteine => L-Alanine + Hydrogen selenide. L-Selenocysteine + Reduced acceptor <=> Hydrogen selenide + L-Alanine + Acceptor (R03599, EC 4.4.1.16). Catalysed by cysteine desulfurase / selenocysteine lyase: Sulac_1592.
- Hydrogen selenide => Selenophosphoric acid. ATP + Hydrogen selenide + H2O <=> AMP + Selenophosphoric acid + Orthophosphate (R03595, EC 2.7.9.3). Catalysed by selenide, water dikinase: Sulac_1423.
- L-Seryl-tRNA(Sec) + Selenophosphoric acid => L-Selenocysteinyl-tRNA(Sec). L-Seryl-tRNA(Sec) + Selenophosphoric acid <=> L-Selenocysteinyl-tRNA(Sec) + Orthophosphate (R08219, EC 2.9.1.1). Catalysed by L-seryl-tRNA(Ser) seleniumtransferase: Sulac_1343.
- Selenate => Adenylyl selenate. ATP + Selenate <=> Diphosphate + Adenylyl selenate (R04929, EC 2.7.7.4). Catalysed by sulfate adenylyltransferase: Sulac_2901, Sulac_3564.
- L-Selenocysteine => L-Selenocystathionine. O-Phosphorylhomoserine + L-Selenocysteine <=> L-Selenocystathionine + Orthophosphate (R04944, EC 2.5.1.48). Catalysed by cystathionine gamma-synthase: Sulac_0906.
- L-Selenocystathionine => Selenohomocysteine. L-Selenocystathionine + H2O <=> Selenohomocysteine + Ammonia + Pyruvate (R04941, EC 4.4.1.13). Catalysed by cysteine-S-conjugate beta-lyase: Sulac_2386.
- Selenohomocysteine => L-Selenomethionine. Selenohomocysteine + 5-Methyltetrahydropteroyltri-L-glutamate <=> L-Selenomethionine + Tetrahydropteroyltri-L-glutamate (R09365, EC 2.1.1.13, 2.1.1.14). Catalysed by 5-methyltetrahydropteroyltriglutamate--homocysteine methyltransferase: Sulac_0949, Sulac_0950; methionine synthase / methylenetetrahydrofolate reductase (NADH): Sulac_0951.
- L-Selenomethionine => Selenomethionyl-tRNA(Met). ATP + L-Selenomethionine + tRNA(Met) <=> AMP + Diphosphate + Selenomethionyl-tRNA(Met) (R04773, EC 6.1.1.10). Catalysed by methionyl-tRNA synthetase: Sulac_0156.
- L-Selenocysteine => L-Selenocystathionine. O-Succinyl-L-homoserine + L-Selenocysteine <=> L-Selenocystathionine + Succinate (R04946, EC 2.5.1.48). Catalysed by cystathionine gamma-synthase: Sulac_0906.
- Selenite => Hydrogen selenide. Hydrogen selenide + 3 NADP+ + 3 H2O <=> Selenite + 3 NADPH + 5 H+ (R03596, EC 1.8.1.9). Catalysed by thioredoxin reductase (NADPH): Sulac_1250, Sulac_2547, Sulac_3453.
- Methylselenic acid => Methaneselenol. 2 NADPH + 2 H+ + Methylselenic acid <=> 2 NADP+ + 2 H2O + Methaneselenol (R09372, EC 1.8.1.9). Catalysed by thioredoxin reductase (NADPH): Sulac_1250, Sulac_2547, Sulac_3453.
